Glycerophospholipid metabolism in Salmonella enterica subsp enterica serovar Montevideo str 4441 H (part 2 of 2)
Subsystem of AGORA2 Salmonella enterica subsp enterica serovar Montevideo str 4441 H, a genome-scale metabolic model of Salmonella enterica subsp enterica serovar Montevideo str 4441 H, version 2.01. It holds 204 reactions and 65 genes.

105. isotetradecanoyl-glycerol-3-phosphate O-acyltransferase, EC 2.3.1.15
   Glycerol 3-phosphate + H+ + fa1coa,Iso-C14:0 CoA Isotetradecanoyl-CoA -> 1-isotetradecanoyl-sn-glycerol 3-phosphate (12-methyl-tridecanoyl, iso-C14) + CoA  (cytosol)
   Genes: (SEEM41H_RS07810 or WP_001272785.1) or (SEEM41H_RS05920 and SEEM41H_RS00750)

106. isotetradecanoyl-1-acylglycerol-3-phosphate O-acyltransferase, EC 2.3.1.51
   1-isotetradecanoyl-sn-glycerol 3-phosphate (12-methyl-tridecanoyl, iso-C14) + fa1coa,Iso-C14:0 CoA Isotetradecanoyl-CoA -> CoA + H+ + 1,2-diisotetradecanoyl-sn-glycerol 3-phosphate (12-methyl-tridecanoyl, iso-C14)  (cytosol)
   Genes: SEEM41H_RS06090

107. isotetradecanoyl-phosphatidate cytidylyltransferase, EC 2.7.7.41
   CTP + H+ + 1,2-diisotetradecanoyl-sn-glycerol 3-phosphate (12-methyl-tridecanoyl, iso-C14) -> CDP-1,2-diisotetradecanoylglycerol (12-methyl-tridecanoyl, iso-C14) + Diphosphate  (cytosol)
   Genes: WP_000922425.1 or SEEM41H_RS19365

108. isotetradecanoyl-CDPdiacylglycerolsn-glycerol-3-phosphate 3-phosphatidyltransferase, EC 2.7.8.5
   CDP-1,2-diisotetradecanoylglycerol (12-methyl-tridecanoyl, iso-C14) + Glycerol 3-phosphate -> CMP + H+ + Phosphatidylglycerophosphate (12-methyltridecanoyl, iso-C14)  (cytosol)
   Genes: SEEM41H_RS13105 or WP_001160192.1

109. isotetradecanoyl-Phosphatidylglycerophosphate phosphohydrolase, EC 3.1.3.27
   H2O + Phosphatidylglycerophosphate (12-methyltridecanoyl, iso-C14) -> Phosphatidylglycerol (12-methyltridecanoyl, iso-C14) + phosphate  (cytosol)
   Genes: (WP_000154059.1 or SEEM41H_RS04350) or (SEEM41H_RS10465 or WP_000948651.1)

110. isotetradecanoyl-CDPdiacylglycerol-serine O-phosphatidyltransferase, EC 2.7.8.8
   CDP-1,2-diisotetradecanoylglycerol (12-methyl-tridecanoyl, iso-C14) + L-serine -> CMP + H+ + Phosphatidylserine (12-methyl-tridecanoyl, iso-C14)  (cytosol)
   Genes: SEEM41H_RS11285

111. isotetradecanoyl-phosphatidylserine decarboxylase, EC 4.1.1.65
   H+ + Phosphatidylserine (12-methyl-tridecanoyl, iso-C14) -> CO2 + Phosphatidylethanolamine (12-methyl-tridecanoyl, iso-C14)  (cytosol)
   Genes: SEEM41H_RS08450

112. isopentadecanoyl-glycerol-3-phosphate O-acyltransferase, EC 2.3.1.15
   Glycerol 3-phosphate + H+ + fa3coa,Iso-C15:0 CoA Isopentadecanoyl-CoA -> 1-isopentadecanoyl-sn-glycerol 3-phosphate (13-methyl-tetradecanoyl, iso-C15) + CoA  (cytosol)
   Genes: (WP_001272785.1 or SEEM41H_RS07810) or (SEEM41H_RS00750 and SEEM41H_RS05920)

113. isopentadecanoyl-1-acylglycerol-3-phosphate O-acyltransferase, EC 2.3.1.51
   1-isopentadecanoyl-sn-glycerol 3-phosphate (13-methyl-tetradecanoyl, iso-C15) + fa3coa,Iso-C15:0 CoA Isopentadecanoyl-CoA -> CoA + H+ + 1,2-diisopentadecanoyl-sn-glycerol 3-phosphate (13-methyl-tetradecanoyl, iso-C15)  (cytosol)
   Genes: SEEM41H_RS06090

114. isopentadecanoyl-phosphatidate cytidylyltransferase, EC 2.7.7.41
   CTP + H+ + 1,2-diisopentadecanoyl-sn-glycerol 3-phosphate (13-methyl-tetradecanoyl, iso-C15) -> CDP-1,2-diisopentadecanoylglycerol (13-methyl-tetradecanoyl, iso-C15) + Diphosphate  (cytosol)
   Genes: WP_000922425.1 or SEEM41H_RS19365

115. isopentadecanoyl-CDPdiacylglycerolsn-glycerol-3-phosphate 3-phosphatidyltransferase, EC 2.7.8.5
   CDP-1,2-diisopentadecanoylglycerol (13-methyl-tetradecanoyl, iso-C15) + Glycerol 3-phosphate -> CMP + H+ + Phosphatidylglycerophosphate (13-methyltetradecanoyl, iso-C15)  (cytosol)
   Genes: WP_001160192.1 or SEEM41H_RS13105

116. isopentadecanoyl-Phosphatidylglycerophosphate phosphohydrolase, EC 3.1.3.27
   H2O + Phosphatidylglycerophosphate (13-methyltetradecanoyl, iso-C15) -> Phosphatidylglycerol (13-methyltetradecanoyl, iso-C15) + phosphate  (cytosol)
   Genes: (SEEM41H_RS04350 or WP_000154059.1) or (SEEM41H_RS10465 or WP_000948651.1)

117. isopentadecanoyl-CDPdiacylglycerol-serine O-phosphatidyltransferase, EC 2.7.8.8
   CDP-1,2-diisopentadecanoylglycerol (13-methyl-tetradecanoyl, iso-C15) + L-serine -> CMP + H+ + Phosphatidylserine (13-methyl-tetradecanoyl, iso-C15)  (cytosol)
   Genes: SEEM41H_RS11285

118. isopentadecanoyl-phosphatidylserine decarboxylase, EC 4.1.1.65
   H+ + Phosphatidylserine (13-methyl-tetradecanoyl, iso-C15) -> CO2 + Phosphatidylethanolamine (13-methyl-tetradecanoyl, iso-C15)  (cytosol)
   Genes: SEEM41H_RS08450

119. isohexadecanoyl-glycerol-3-phosphate O-acyltransferase, EC 2.3.1.15
   Glycerol 3-phosphate + H+ + fa6coa,Iso-C16:0 CoA Isohexadecanoyl-CoA -> 1-isohexadecanoyl-sn-glycerol 3-phosphate (14-methyl-pentadecanoyl, iso-C16) + CoA  (cytosol)
   Genes: (WP_001272785.1 or SEEM41H_RS07810) or (SEEM41H_RS05920 and SEEM41H_RS00750)

120. isohexadecanoyl-1-acylglycerol-3-phosphate O-acyltransferase, EC 2.3.1.51
   1-isohexadecanoyl-sn-glycerol 3-phosphate (14-methyl-pentadecanoyl, iso-C16) + fa6coa,Iso-C16:0 CoA Isohexadecanoyl-CoA -> CoA + H+ + 1,2-diisohexadecanoyl-sn-glycerol 3-phosphate (14-methyl-pentadecanoyl, iso-C16)  (cytosol)
   Genes: SEEM41H_RS06090

121. isohexadecanoyl-phosphatidate cytidylyltransferase, EC 2.7.7.41
   CTP + H+ + 1,2-diisohexadecanoyl-sn-glycerol 3-phosphate (14-methyl-pentadecanoyl, iso-C16) -> CDP-1,2-diisohexadecanoylglycerol (14-methyl-pentadecanoyl, iso-C16) + Diphosphate  (cytosol)
   Genes: SEEM41H_RS19365 or WP_000922425.1

122. isohexadecanoyl-CDPdiacylglycerolsn-glycerol-3-phosphate 3-phosphatidyltransferase, EC 2.7.8.5
   CDP-1,2-diisohexadecanoylglycerol (14-methyl-pentadecanoyl, iso-C16) + Glycerol 3-phosphate -> CMP + H+ + Phosphatidylglycerophosphate (14-methylpentadecanoyl, iso-C16)  (cytosol)
   Genes: SEEM41H_RS13105 or WP_001160192.1

123. isohexadecanoyl-Phosphatidylglycerophosphate phosphohydrolase, EC 3.1.3.27
   H2O + Phosphatidylglycerophosphate (14-methylpentadecanoyl, iso-C16) -> Phosphatidylglycerol (14-methylpentadecanoyl, iso-C16) + phosphate  (cytosol)
   Genes: (WP_000154059.1 or SEEM41H_RS04350) or (WP_000948651.1 or SEEM41H_RS10465)

124. isohexadecanoyl-CDPdiacylglycerol-serine O-phosphatidyltransferase, EC 2.7.8.8
   CDP-1,2-diisohexadecanoylglycerol (14-methyl-pentadecanoyl, iso-C16) + L-serine -> CMP + H+ + Phosphatidylserine (14-methyl-pentadecanoyl, iso-C16)  (cytosol)
   Genes: SEEM41H_RS11285

125. isohexadecanoyl-phosphatidylserine decarboxylase, EC 4.1.1.65
   H+ + Phosphatidylserine (14-methyl-pentadecanoyl, iso-C16) -> CO2 + Phosphatidylethanolamine (14-methyl-pentadecanoyl, iso-C16)  (cytosol)
   Genes: SEEM41H_RS08450

126. isoheptadecanoyl-glycerol-3-phosphate O-acyltransferase, EC 2.3.1.15
   Glycerol 3-phosphate + fa11coa, Iso-C17:0 CoA Isoheptadecanoyl-CoA -> 1-isoheptadecanoyl-sn-glycerol 3-phosphate (15-methyl-hexadecanoyl, iso-C17) + CoA  (cytosol)
   Genes: (SEEM41H_RS07810 or WP_001272785.1) or (SEEM41H_RS05920 and SEEM41H_RS00750)

127. isoheptadecanoyl-1-acylglycerol-3-phosphate O-acyltransferase, EC 2.3.1.51
   1-isoheptadecanoyl-sn-glycerol 3-phosphate (15-methyl-hexadecanoyl, iso-C17) + fa11coa, Iso-C17:0 CoA Isoheptadecanoyl-CoA -> CoA + 1,2-diisoheptadecanoyl-sn-glycerol 3-phosphate (15-methyl-hexadecanoyl, iso-C17)  (cytosol)
   Genes: SEEM41H_RS06090

128. isoheptadecanoyl-phosphatidate cytidylyltransferase, EC 2.7.7.41
   CTP + H+ + 1,2-diisoheptadecanoyl-sn-glycerol 3-phosphate (15-methyl-hexadecanoyl, iso-C17) -> CDP-1,2-diisoheptadecanoylglycerol (15-methyl-hexadecanoyl, iso-C17) + Diphosphate  (cytosol)
   Genes: WP_000922425.1 or SEEM41H_RS19365

129. isoheptadecanoyl-CDPdiacylglycerolsn-glycerol-3-phosphate 3-phosphatidyltransferase, EC 2.7.8.5
   CDP-1,2-diisoheptadecanoylglycerol (15-methyl-hexadecanoyl, iso-C17) + Glycerol 3-phosphate -> CMP + H+ + Phosphatidylglycerophosphate (15-methyl-hexadecanoyl, iso-C17)  (cytosol)
   Genes: WP_001160192.1 or SEEM41H_RS13105

130. isoheptadecanoyl-Phosphatidylglycerophosphate phosphohydrolase, EC 3.1.3.27
   H2O + Phosphatidylglycerophosphate (15-methyl-hexadecanoyl, iso-C17) -> Phosphatidylglycerol (15-methyl-hexadecanoyl, iso-C17) + phosphate  (cytosol)
   Genes: (WP_000154059.1 or SEEM41H_RS04350) or (SEEM41H_RS10465 or WP_000948651.1)

131. isoheptadecanoyl-CDPdiacylglycerol-serine O-phosphatidyltransferase, EC 2.7.8.8
   CDP-1,2-diisoheptadecanoylglycerol (15-methyl-hexadecanoyl, iso-C17) + L-serine -> CMP + H+ + Phosphatidylserine (15-methyl-hexadecanoyl, iso-C17)  (cytosol)
   Genes: SEEM41H_RS11285

132. isoheptadecanoyl-phosphatidylserine decarboxylase, EC 4.1.1.65
   H+ + Phosphatidylserine (15-methyl-hexadecanoyl, iso-C17) -> CO2 + Phosphatidylethanolamine (15-methyl-hexadecanoyl, iso-C17)  (cytosol)
   Genes: SEEM41H_RS08450

133. Glycerol-3-Phosphate Dehydrogenase (NAD), EC 1.1.1.94
   Glycerol 3-phosphate + NAD+ <-> Dihydroxyacetone phosphate + H+ + NADH  (cytosol)
   Genes: SEEM41H_RS14565 or SEEM41H_RS14565

134. Alkaline Phosphatase, EC 3.1.3.1
   Dihydroxyacetone phosphate + H2O -> glycerone + phosphate  (cytosol)
   Genes: WP_000217910.1 or WP_000985570.1

135. Acyl-CoA:glycerone-phosphate O-acyltransferase
   Acyl coenzyme A + Dihydroxyacetone phosphate <-> 1-acylglycerone 3-phosphate(2-) + CoA + H+  (cytosol)
   Genes: WP_001122761.1 or SEEM41H_RS07645

136. glycerol-3-phosphate dehydrogenase (NADP), EC 1.1.1.94
   Glycerol 3-phosphate + NADP+ -> Dihydroxyacetone phosphate + H+ + NADPH  (cytosol)
   Genes: SEEM41H_RS14565 or SEEM41H_RS14565

137. glycerol-3-phosphate dehydrogenase (ubiquinone-8), EC 1.1.99.5
   Glycerol 3-phosphate + Ubiquinone-8 -> Dihydroxyacetone phosphate + Ubiquinol-8  (cytosol)
   Genes: WP_000448178.1

138. glycerol-3-phosphate dehydrogenase (menaquinone-8), EC 1.1.99.5
   Glycerol 3-phosphate + Menaquinone 8 -> Dihydroxyacetone phosphate + Menaquinol 8  (cytosol)
   Genes: SEEM41H_RS07540 or ((SEEM41H_RS02760 or WP_000667153.1) and SEEM41H_RS02765)

139. glycerol-3-phosphate dehydrogenase (demethylmenaquinone-8), EC 1.1.99.5
   2-Demethylmenaquinone 8 + Glycerol 3-phosphate -> 2-Demethylmenaquinol 8 + Dihydroxyacetone phosphate  (cytosol)
   Genes: SEEM41H_RS07540 or (SEEM41H_RS02765 and (SEEM41H_RS02760 or WP_000667153.1))

140. glycerol 3 phosphate dehydrogenase FAD irreversible
   FAD + Glycerol 3-phosphate -> Dihydroxyacetone phosphate + FADH2  (cytosol)
   Genes: (SEEM41H_RS02760 or WP_000667153.1) or SEEM41H_RS07540 or SEEM41H_RS02765 or WP_000448178.1

141. Phosphatidylserine syntase (n-C14:0), EC 2.7.8.8
   CDP-1,2-ditetradecanoylglycerol + L-serine -> CMP + H+ + phosphatidylserine (ditetradecanoyl, n-C14:0)  (cytosol)
   Genes: SEEM41H_RS11285

142. Phosphatidylserine decarboxylase (n-C14:0), EC 4.1.1.65
   H+ + phosphatidylserine (ditetradecanoyl, n-C14:0) -> CO2 + phosphatidylethanolamine (ditetradecanoyl, n-C14:0)  (cytosol)
   Genes: SEEM41H_RS08450

143. N-Acyl-L-amino-acid amidohydrolase
   N-Acyl-L-amino acid + H2O <-> R total + H+ + L-2-Amino acid  (cytosol)
   Genes: WP_001277825.1

144. 6-carboxyhexanoate-CoA ligase, EC 6.2.1.14
   ATP + CoA + Pimelate -> AMP + Pimeloyl-CoA + Diphosphate  (cytosol)

145. diacylglycerol kinase (n-C12:0), EC 2.7.1.107
   1,2-Diacyl-sn-glycerol (didodecanoyl, n-C12:0) + ATP -> ADP + H+ + 1,2-didodecanoyl-sn-glycerol 3-phosphate  (cytosol)
   Genes: WP_000002900.1 or SEEM41H_RS07815

146. diacylglycerol kinase (n-C14:0), EC 2.7.1.107
   1,2-Diacyl-sn-glycerol (ditetradecanoyl, n-C14:0) + ATP -> ADP + H+ + 1,2-ditetradecanoyl-sn-glycerol 3-phosphate  (cytosol)
   Genes: SEEM41H_RS07815 or WP_000002900.1

147. diacylglycerol kinase (n-C14:1), EC 2.7.1.107
   1,2-Diacyl-sn-glycerol (ditetradec-7-enoyl, n-C14:1) + ATP -> ADP + H+ + 1,2-ditetradec-7-enoyl-sn-glycerol 3-phosphate  (cytosol)
   Genes: WP_000002900.1 or SEEM41H_RS07815

148. diacylglycerol kinase (n-C16:0), EC 2.7.1.107
   1,2-Diacyl-sn-glycerol (dihexadecanoyl, n-C16:0) + ATP -> ADP + H+ + 1,2-dihexadecanoyl-sn-glycerol 3-phosphate  (cytosol)
   Genes: WP_000002900.1 or SEEM41H_RS07815

149. diacylglycerol kinase (n-C16:1), EC 2.7.1.107
   1,2-Diacyl-sn-glycerol (dihexadec-9-enoyl, n-C16:1) + ATP -> ADP + H+ + 1,2-dihexadec-9-enoyl-sn-glycerol 3-phosphate  (cytosol)
   Genes: WP_000002900.1 or SEEM41H_RS07815

150. diacylglycerol kinase (n-C18:0), EC 2.7.1.107
   1,2-Diacyl-sn-glycerol (dioctadecanoyl, n-C18:0) + ATP -> ADP + H+ + 1,2-dioctadecanoyl-sn-glycerol 3-phosphate  (cytosol)
   Genes: SEEM41H_RS07815 or WP_000002900.1

151. diacylglycerol kinase (n-C18:1), EC 2.7.1.107
   1,2-Diacyl-sn-glycerol (dioctadec-11-enoyl, n-C18:1) + ATP -> ADP + H+ + 1,2-dioctadec-11-enoyl-sn-glycerol 3-phosphate  (cytosol)
   Genes: WP_000002900.1 or SEEM41H_RS07815

152. Ethanolamine-Phosphate Cytidylyltransferase, EC 2.7.7.14
   (2-Aminoethyl)phosphonate + CTP + H+ -> CMP-2-aminoethylphosphonate + Diphosphate  (cytosol)
   Genes: SEEM41H_RS17350

153. Glycerophosphodiester Phosphodiesterase (Glycerophosphocholine), EC 3.1.4.2, 3.1.4.46
   sn-Glycero-3-phosphocholine + H2O -> Choline + Glycerol 3-phosphate + H+  (cytosol)
   Genes: (SEEM41H_RS07405 or WP_000858943.1 or WP_000073542.1) or SEEM41H_RS02775

154. Choline dehydrogenase (NADP)
   Choline + NADP+ <-> betaine aldehyde + H+ + NADPH  (cytosol)
   Genes: WP_000152558.1 or SEEM41H_RS09035 or SEEM41H_RS09700 or WP_000645184.1 or SEEM41H_RS10655

155. Phosphatidylcholine:Sterol O-Acyltransferase, EC 2.3.1.43
   cholesterol + Phosphatidylcholine -> lysophosphatidylcholine + cholesterol ester  (cytosol)
   Genes: SEEM41H_RS12305 or WP_000118949.1

156. Lysolecithin 2,3-acylmutase
   2-Acyl-Sn-Glycero-3-Phosphocholine <-> lysophosphatidylcholine  (cytosol)
   Genes: WP_000071171.1 or SEEM41H_RS05500

157. anteisoheptadecanoyl-Diacylglycerol kinase, EC 2.7.1.107
   1,2-Dianteisoheptadecanoyl-sn-glycerol + ATP -> ADP + H+ + 1,2-dianteisoheptadecanoyl-sn-glycerol 3-phosphate (14-methyl-hexadecanoyl, anteiso-C17)  (cytosol)
   Genes: SEEM41H_RS07815 or WP_000002900.1

158. anteisopentadecanoyl-Diacylglycerol kinase, EC 2.7.1.107
   1,2-Dianteisopentadecanoyl-sn-glycerol + ATP -> ADP + H+ + 1,2-dianteisopentadecanoyl-sn-glycerol 3-phosphate (12-methyl-tetradecanoyl, anteiso-C15)  (cytosol)
   Genes: WP_000002900.1 or SEEM41H_RS07815

159. isoheptadecanoyl-Diacylglycerol kinase, EC 2.7.1.107
   1,2-Diisoheptadecanoyl-sn-glycerol + ATP -> ADP + H+ + 1,2-diisoheptadecanoyl-sn-glycerol 3-phosphate (15-methyl-hexadecanoyl, iso-C17)  (cytosol)
   Genes: SEEM41H_RS07815 or WP_000002900.1

160. isohexadecanoyl-Diacylglycerol kinase, EC 2.7.1.107
   1,2-Diisohexadecanoyl-sn-glycerol + ATP -> ADP + H+ + 1,2-diisohexadecanoyl-sn-glycerol 3-phosphate (14-methyl-pentadecanoyl, iso-C16)  (cytosol)
   Genes: SEEM41H_RS07815 or WP_000002900.1

161. isopentadecanoyl-Diacylglycerol kinase, EC 2.7.1.107
   1,2-Diisopentadecanoyl-sn-glycerol + ATP -> ADP + H+ + 1,2-diisopentadecanoyl-sn-glycerol 3-phosphate (13-methyl-tetradecanoyl, iso-C15)  (cytosol)
   Genes: SEEM41H_RS07815 or WP_000002900.1

162. isotetradecanoyl-Diacylglycerol kinase, EC 2.7.1.107
   1,2-Diisotetradecanoyl-sn-glycerol + ATP -> ADP + H+ + 1,2-diisotetradecanoyl-sn-glycerol 3-phosphate (12-methyl-tridecanoyl, iso-C14)  (cytosol)
   Genes: SEEM41H_RS07815 or WP_000002900.1

163. Lysophospholipase L1 (2-acylglycerophosphoethanolamine, n-C12:0), EC 3.1.1.5
   1-Acyl-sn-glycero-3-phosphoethanolamine (n-C12:0) + H2O -> laurate + sn-Glycero-3-phosphoethanolamine + H+  (cytosol)
   Genes: SEEM41H_RS19685 or WP_000487685.1

164. Glycerophosphodiester phosphodiesterase (Glycerophosphoethanolamine), EC 3.1.4.46
   sn-Glycero-3-phosphoethanolamine + H2O -> Ethanolamine + Glycerol 3-phosphate + H+  (cytosol)
   Genes: (SEEM41H_RS07405 or WP_000858943.1 or WP_000073542.1) or SEEM41H_RS02775

165. Lysophospholipase L1 (2-acylglycerophosphoethanolamine, n-C14:0), EC 3.1.1.5
   1-Acyl-sn-glycero-3-phosphoethanolamine (n-C14:0) + H2O -> sn-Glycero-3-phosphoethanolamine + H+ + tetradecanoate (n-C14:0)  (cytosol)
   Genes: WP_000487685.1 or SEEM41H_RS19685

166. Lysophospholipase L1 (2-acylglycerophosphoethanolamine, n-C14:1), EC 3.1.1.5
   1-Acyl-sn-glycero-3-phosphoethanolamine (n-C14:1) + H2O -> sn-Glycero-3-phosphoethanolamine + H+ + tetradecenoate (n-C14:1)  (cytosol)
   Genes: SEEM41H_RS19685 or WP_000487685.1

167. Lysophospholipase L1 (2-acylglycerophosphoethanolamine, n-C16:0), EC 3.1.1.5
   1-Acyl-sn-glycero-3-phosphoethanolamine (n-C16:0) + H2O -> sn-Glycero-3-phosphoethanolamine + H+ + Hexadecanoate (n-C16:0)  (cytosol)
   Genes: WP_000487685.1 or SEEM41H_RS19685

168. Lysophospholipase L1 (2-acylglycerophosphoethanolamine, n-C16:1), EC 3.1.1.5
   1-Acyl-sn-glycero-3-phosphoethanolamine (n-C16:1) + H2O -> sn-Glycero-3-phosphoethanolamine + H+ + Hexadecenoate (n-C16:1)  (cytosol)
   Genes: SEEM41H_RS19685 or WP_000487685.1

169. Lysophospholipase L1 (2-acylglycerophosphoethanolamine, n-C18:0), EC 3.1.1.5
   1-Acyl-sn-glycero-3-phosphoethanolamine (n-C18:0) + H2O -> sn-Glycero-3-phosphoethanolamine + H+ + octadecanoate (n-C18:0)  (cytosol)
   Genes: WP_000487685.1 or SEEM41H_RS19685

170. Lysophospholipase L1 (2-acylglycerophosphoethanolamine, n-C18:1), EC 3.1.1.5
   1-Acyl-sn-glycero-3-phosphoethanolamine (n-C18:1) + H2O -> sn-Glycero-3-phosphoethanolamine + H+ + octadecenoate (n-C18:1)  (cytosol)
   Genes: WP_000487685.1 or SEEM41H_RS19685

171. Lysophospholipase L1 (2-acylglycerophosphoglycerol, n-C12:0), EC 3.1.1.5
   1-Acyl-sn-glycero-3-phosphoglycerol (n-C12:0) + H2O -> laurate + Glycerophosphoglycerol + H+  (cytosol)
   Genes: WP_000487685.1 or SEEM41H_RS19685

172. Glycerophosphodiester phosphodiesterase (Glycerophosphoglycerol), EC 3.1.4.46
   Glycerophosphoglycerol + H2O -> Glycerol 3-phosphate + Glycerol + H+  (cytosol)
   Genes: (WP_000073542.1 or WP_000858943.1 or SEEM41H_RS07405) or SEEM41H_RS02775

173. Lysophospholipase L1 (2-acylglycerophosphoglycerol, n-C14:0), EC 3.1.1.5
   1-Acyl-sn-glycero-3-phosphoglycerol (n-C14:0) + H2O -> Glycerophosphoglycerol + H+ + tetradecanoate (n-C14:0)  (cytosol)
   Genes: SEEM41H_RS19685 or WP_000487685.1

174. Lysophospholipase L1 (2-acylglycerophosphoglycerol, n-C14:1), EC 3.1.1.5
   1-Acyl-sn-glycero-3-phosphoglycerol (n-C14:1) + H2O -> Glycerophosphoglycerol + H+ + tetradecenoate (n-C14:1)  (cytosol)
   Genes: SEEM41H_RS19685 or WP_000487685.1

175. Lysophospholipase L1 (2-acylglycerophosphoglycerol, n-C16:0), EC 3.1.1.5
   1-Acyl-sn-glycero-3-phosphoglycerol (n-C16:0) + H2O -> Glycerophosphoglycerol + H+ + Hexadecanoate (n-C16:0)  (cytosol)
   Genes: WP_000487685.1 or SEEM41H_RS19685

176. Lysophospholipase L1 (2-acylglycerophosphoglycerol, n-C16:1), EC 3.1.1.5
   1-Acyl-sn-glycero-3-phosphoglycerol (n-C16:1) + H2O -> Glycerophosphoglycerol + H+ + Hexadecenoate (n-C16:1)  (cytosol)
   Genes: WP_000487685.1 or SEEM41H_RS19685

177. Lysophospholipase L1 (2-acylglycerophosphoglycerol, n-C18:0), EC 3.1.1.5
   1-Acyl-sn-glycero-3-phosphoglycerol (n-C18:0) + H2O -> Glycerophosphoglycerol + H+ + octadecanoate (n-C18:0)  (cytosol)
   Genes: SEEM41H_RS19685 or WP_000487685.1

178. Lysophospholipase L1 (2-acylglycerophosphoglycerol, n-C18:1), EC 3.1.1.5
   1-Acyl-sn-glycero-3-phosphoglycerol (n-C18:1) + H2O -> Glycerophosphoglycerol + H+ + octadecenoate (n-C18:1)  (cytosol)
   Genes: WP_000487685.1 or SEEM41H_RS19685

179. Lysophospholipase L2 (2-acylglycerophosphotidate, n-C12:0), EC 3.1.1.5
   2-dodecanoyl-sn-glycerol 3-phosphate + H2O -> laurate + Glycerol 3-phosphate + 2 H+  (cytosol)
   Genes: SEEM41H_RS19685 or WP_000487685.1

180. Lysophospholipase L2 (2-acylglycerophosphotidate, n-C14:0), EC 3.1.1.5
   2-tetradecanoyl-sn-glycerol 3-phosphate + H2O -> Glycerol 3-phosphate + 2 H+ + tetradecanoate (n-C14:0)  (cytosol)
   Genes: WP_000487685.1 or SEEM41H_RS19685

181. Lysophospholipase L2 (2-acylglycerophosphotidate, n-C14:1), EC 3.1.1.5
   2-tetradec-7-enoyl-sn-glycerol 3-phosphate + H2O -> Glycerol 3-phosphate + 2 H+ + tetradecenoate (n-C14:1)  (cytosol)
   Genes: WP_000487685.1 or SEEM41H_RS19685

182. Lysophospholipase L2 (2-acylglycerophosphotidate, n-C16:0), EC 3.1.1.5
   2-hexadecanoyl-sn-glycerol 3-phosphate + H2O -> Glycerol 3-phosphate + 2 H+ + Hexadecanoate (n-C16:0)  (cytosol)
   Genes: WP_000487685.1 or SEEM41H_RS19685

183. Lysophospholipase L2 (2-acylglycerophosphotidate, n-C16:1), EC 3.1.1.5
   2-hexadec-9-enoyl-sn-glycerol 3-phosphate + H2O -> Glycerol 3-phosphate + 2 H+ + Hexadecenoate (n-C16:1)  (cytosol)
   Genes: SEEM41H_RS19685 or WP_000487685.1

184. Lysophospholipase L2 (2-acylglycerophosphotidate, n-C18:0), EC 3.1.1.5
   2-octadecanoyl-sn-glycerol 3-phosphate + H2O -> Glycerol 3-phosphate + 2 H+ + octadecanoate (n-C18:0)  (cytosol)
   Genes: WP_000487685.1 or SEEM41H_RS19685

185. Lysophospholipase L2 (2-acylglycerophosphotidate, n-C18:1), EC 3.1.1.5
   2-octadec-11-enoyl-sn-glycerol 3-phosphate + H2O -> Glycerol 3-phosphate + 2 H+ + octadecenoate (n-C18:1)  (cytosol)
   Genes: SEEM41H_RS19685 or WP_000487685.1

186. Lysophospholipase L2 (2-acylglycerophosphoethanolamine, n-C12:0), EC 3.1.1.5
   2-Acyl-sn-glycero-3-phosphoethanolamine (n-C12:0) + H2O -> laurate + sn-Glycero-3-phosphoethanolamine + H+  (cytosol)
   Genes: SEEM41H_RS19685 or WP_000487685.1

187. Lysophospholipase L2 (2-acylglycerophosphoethanolamine, n-C14:0), EC 3.1.1.5
   2-Acyl-sn-glycero-3-phosphoethanolamine (n-C14:0) + H2O -> sn-Glycero-3-phosphoethanolamine + H+ + tetradecanoate (n-C14:0)  (cytosol)
   Genes: WP_000487685.1 or SEEM41H_RS19685

188. Lysophospholipase L2 (2-acylglycerophosphoethanolamine, n-C14:1), EC 3.1.1.5
   2-Acyl-sn-glycero-3-phosphoethanolamine (n-C14:1) + H2O -> sn-Glycero-3-phosphoethanolamine + H+ + tetradecenoate (n-C14:1)  (cytosol)
   Genes: WP_000487685.1 or SEEM41H_RS19685

189. Lysophospholipase L2 (2-acylglycerophosphoethanolamine, n-C16:0), EC 3.1.1.5
   2-Acyl-sn-glycero-3-phosphoethanolamine (n-C16:0) + H2O -> sn-Glycero-3-phosphoethanolamine + H+ + Hexadecanoate (n-C16:0)  (cytosol)
   Genes: WP_000487685.1 or SEEM41H_RS19685

190. Lysophospholipase L2 (2-acylglycerophosphoethanolamine, n-C16:1), EC 3.1.1.5
   2-Acyl-sn-glycero-3-phosphoethanolamine (n-C16:1) + H2O -> sn-Glycero-3-phosphoethanolamine + H+ + Hexadecenoate (n-C16:1)  (cytosol)
   Genes: WP_000487685.1 or SEEM41H_RS19685

191. Lysophospholipase L2 (2-acylglycerophosphoethanolamine, n-C18:0), EC 3.1.1.5
   2-Acyl-sn-glycero-3-phosphoethanolamine (n-C18:0) + H2O -> sn-Glycero-3-phosphoethanolamine + H+ + octadecanoate (n-C18:0)  (cytosol)
   Genes: WP_000487685.1 or SEEM41H_RS19685

192. Lysophospholipase L2 (2-acylglycerophosphoethanolamine, n-C18:1), EC 3.1.1.5
   2-Acyl-sn-glycero-3-phosphoethanolamine (n-C18:1) + H2O -> sn-Glycero-3-phosphoethanolamine + H+ + octadecenoate (n-C18:1)  (cytosol)
   Genes: WP_000487685.1 or SEEM41H_RS19685

193. Lysophospholipase L2 (2-acylglycerophosphoglycerol, n-C12:0), EC 3.1.1.5
   2-Acyl-sn-glycero-3-phosphoglycerol (n-C12:0) + H2O -> laurate + Glycerophosphoglycerol + H+  (cytosol)
   Genes: WP_000487685.1 or SEEM41H_RS19685

194. Lysophospholipase L2 (2-acylglycerophosphoglycerol, n-C14:0), EC 3.1.1.5
   2-Acyl-sn-glycero-3-phosphoglycerol (n-C14:0) + H2O -> Glycerophosphoglycerol + H+ + tetradecanoate (n-C14:0)  (cytosol)
   Genes: WP_000487685.1 or SEEM41H_RS19685

195. Lysophospholipase L2 (2-acylglycerophosphoglycerol, n-C14:1), EC 3.1.1.5
   2-Acyl-sn-glycero-3-phosphoglycerol (n-C14:1) + H2O -> Glycerophosphoglycerol + H+ + tetradecenoate (n-C14:1)  (cytosol)
   Genes: WP_000487685.1 or SEEM41H_RS19685

196. Lysophospholipase L2 (2-acylglycerophosphoglycerol, n-C16:0), EC 3.1.1.5
   2-Acyl-sn-glycero-3-phosphoglycerol (n-C16:0) + H2O -> Glycerophosphoglycerol + H+ + Hexadecanoate (n-C16:0)  (cytosol)
   Genes: SEEM41H_RS19685 or WP_000487685.1

197. Lysophospholipase L2 (2-acylglycerophosphoglycerol, n-C16:1), EC 3.1.1.5
   2-Acyl-sn-glycero-3-phosphoglycerol (n-C16:1) + H2O -> Glycerophosphoglycerol + H+ + Hexadecenoate (n-C16:1)  (cytosol)
   Genes: SEEM41H_RS19685 or WP_000487685.1

198. Lysophospholipase L2 (2-acylglycerophosphoglycerol, n-C18:0), EC 3.1.1.5
   2-Acyl-sn-glycero-3-phosphoglycerol (n-C18:0) + H2O -> Glycerophosphoglycerol + H+ + octadecanoate (n-C18:0)  (cytosol)
   Genes: WP_000487685.1 or SEEM41H_RS19685

199. Lysophospholipase L2 (2-acylglycerophosphoglycerol, n-C18:1), EC 3.1.1.5
   2-Acyl-sn-glycero-3-phosphoglycerol (n-C18:1) + H2O -> Glycerophosphoglycerol + H+ + octadecenoate (n-C18:1)  (cytosol)
   Genes: SEEM41H_RS19685 or WP_000487685.1

200. Serine-phosphoethanolamine ethanolaminephosphohydrolase
   H2O + Serine phosphoethanolamine <-> O-phosphonatoethanaminium(1-) + H+ + L-serine  (cytosol)
   Genes: SEEM41H_RS06040

201. Phosphoethanolamine Cytidyltransferase, EC 2.7.7.14
   CTP + O-phosphonatoethanaminium(1-) + H+ -> CDP-ethanolamine(1-) + Diphosphate  (cytosol)
   Genes: SEEM41H_RS17350

202. Alkyl Acylglycerol Phosphoethanolamine Transferase
   1-alkyl 2-acylglycerol + CDP-ethanolamine(1-) + H+ -> 1-alkyl 2-acylglycerol 3-phosphoethanolamine + CMP + H2O  (cytosol)
   Genes: WP_000964138.1 or SEEM41H_RS18880

203. S-Adenosyl-L-Methionine:Ethanolamine-Phosphate N-Methyltransferase, EC 2.1.1.103
   S-Adenosyl-L-methionine + O-phosphonatoethanaminium(1-) <-> N-methylethanolaminium phosphate(1-) + S-Adenosyl-L-homocysteine + H+  (cytosol)
   Genes: WP_000138960.1

204. CTP:N-methylethanolamine-phosphate cytidylyltransferase
   N-methylethanolaminium phosphate(1-) + CTP + H+ <-> CDP-N-methylethanolamine + Diphosphate  (cytosol)
   Genes: WP_000741649.1 or SEEM41H_RS00855